paralleltestYl (jdtibochab/sensitivityAnalysis): Transport, ER membrane to mitochondrial membrane
Organism: Yarrowia lipolytica CLIB122
4 reactions.

- Phosphatidate [compartment s] <-> Phosphatidate [compartment p]. phosphatidate transport, ER membrane-mitochondrial membrane, no gene assigned.
- phosphatidyl-L-serine [compartment s] <-> phosphatidyl-L-serine [compartment p]. phosphatidyl-L-serine transport, ER membrane-mitochondrial membrane, no gene assigned.
- Phosphatidylethanolamine [compartment p] <-> Phosphatidylethanolamine [compartment s]. phosphatidylethanolamine transport, mitochondrial membrane-ER membrane, no gene assigned.
- Phosphatidylcholine [compartment s] <-> Phosphatidylcholine [compartment p]. phosphatidylcholine transport, ER membrane-mitochondrial membrane, no gene assigned.